One subsystem of iPAE1146 (gregmedlock/psy_recon), a genome-scale metabolic model of Pseudomonas aeruginosa PAO1: 4 reactions and 5 genes.

1. Itaconyl-CoA synthetase, EC 6.2.1.4
   CoA + Itaconate + GTP <=> Phosphate + GDP + Itaconyl-CoA  (cytoplasm)
   Genes: sucC [PA1588] and sucD [PA1589]

2. Itaconyl-CoA hydratase
   H2O + Itaconyl-CoA <=> L-Citramalyl-CoA  (cytoplasm)
   Genes: PA0878

3. Citramalyl-CoA lyase, EC 4.1.3.24, 4.1.3.25
   L-Citramalyl-CoA <=> Acetyl-CoA + Pyruvate  (cytoplasm)
   Genes: PA0883

4. Succinyl-CoA:itaconate-CoA transferase, EC 2.8.3.20, 2.8.3.7
   Succinyl-CoA + Itaconate <=> Succinate + Itaconyl-CoA  (cytoplasm)
   Genes: PA0882

Genes: sucC, sucD, PA0878, PA0882, PA0883

Subsystem: Carbon Metabolism